P. pastoris model iMT1026 v3 (27410/group-assignment-2021-group-8-malonic-acid-in-k-phaffii): genome-scale metabolic model of Komagataella phaffii GS115
File iMT1026-v3_MalonicAcid.xml in the GitHub repository 27410/group-assignment-2021-group-8-malonic-acid-in-k-phaffii.

The model has 2241 reactions, 1708 metabolites and 1026 genes. Metabolites by compartment: cytosol 896, mitochondria 340, extracellular space 176, peroxisome 122, endoplasmic Reticulum 72, nucleus 40, vacuole 33, Golgi Apparatus 28, mitochondrial intermembrane space 1.

Subsystems (reactions, genes):
- Exchange reaction: 175, 0
- Transport, Extracellular: 171, 60
- Nucleotide Metabolism: 158, 67
- Transport, Mitochondrial: 153, 27
- Fatty Acid Biosynthesis: 147, 30
- Sphingolipid Metabolism: 69, 16
- Fatty Acid Degradation: 68, 13
- Transport, Peroxisomal: 65, 4
- Tyrosine, Tryptophan, and Phenylalanine Metabolism: 61, 44
- Phospholipid Metabolism: 60, 47
- tRNA charging: 55, 47
- Sterol Metabolism: 53, 37
- Sphingolipid metabolism: 52, 10
- Valine, Leucine, and Isoleucine Metabolism: 50, 13
- Transport, ER: 39, 0
- Inositol phosphate metabolism: 36, 14
- Arginine and Proline Metabolism: 34, 26
- Transport, Nuclear: 33, 0
- N-Glycan metabolism: 31, 36
- Folate Metabolism: 31, 19
- Transport, Vacuolar: 31, 11
- Threonine and Lysine Metabolism: 30, 20
- Glycine and Serine Metabolism: 25, 20
- Other Amino Acid Metabolism: 24, 31
- Citric Acid Cycle: 24, 19
- Reactions with no subsystem: 23, 15
- Pyruvate Metabolism: 23, 26
- Glycolysis/Gluconeogenesis: 23, 23
- NAD Biosynthesis: 21, 10
- Oxidative Phosphorylation: 20, 127
- Complex Alcohol Metabolism: 20, 8
- Histidine Metabolism: 19, 11
- Thiamine Metabolism: 18, 8
- Vitamin and cofactor biosynthesis: 17, 7
- Methionine Metabolism: 17, 16
- Quinone Biosynthesis: 17, 9
- Biomass composition: 16, 0
- Glutamate metabolism: 15, 13
- Pantothenate and CoA Biosynthesis: 15, 14
- Porphyrin and Chlorophyll Metabolism: 15, 16
- Pyridoxine Metabolism: 14, 7
- Biomass Composition: 14, 40
- Glycerolipid Metabolism: 14, 15
- Transport, Golgi Apparatus: 13, 2
- Carbohydrate metabolism: 13, 19
- Alanine and Aspartate Metabolism: 12, 11
- Pyruvate metabolism: 11, 13
- Sugar alcohol and other sugar metabolism: 11, 8
- Riboflavin Metabolism: 11, 10
- Pentose Phosphate Pathway: 11, 15
- Glycosylphosphatidylinositol(GPI)-anchor biosynthesis: 11, 22
- Other: 10, 14
- Amino sugar and nucleotide sugar metabolism: 10, 14
- Methanol Metabolism: 10, 11
- Fructose and Mannose Metabolism: 9, 9
- Cysteine metabolism: 9, 8
- Methanol metabolism: 8, 13
- Recombinant protein production: 8, 0
- Cysteine Metabolism: 7, 8
- Propanoate metabolism: 6, 3
- Pantothenate and CoA biosynthesis: 6, 4
- Alternate Carbon Metabolism: 6, 4
- Arginine and proline metabolism: 6, 4
- Glyoxylate and dicarboxylate metabolism: 6, 4
- Lipoic acid metabolism: 6, 3
- Galactose metabolism: 5, 4
- Folate metabolism: 5, 1
- Methionine metabolism: 5, 2
- Pentose phosphate pathway: 5, 6
- Arabinose Metabolism: 4, 4
- Polyphosphate metabolism: 3, 4
- Glycosylation pathway: 3, 6
- Riboflavin metabolism: 3, 2
- Fructose and mannose metabolism: 3, 7
- Glutamine Metabolism: 3, 5
- Asparagine metabolism: 2, 2
- Nitrogen Metabolism: 2, 1
- Pantothenate and COA Biosynthesis: 1, 0
- Exchange and demand reactions: 1, 0

Biomass reaction Biomass composition (g/g): 71.98 H2O + 71.98 ATP + 0.062 Lipids + 0.37 Protein + 0.369 Carbohydrates + 0.066 RNA + 0.0013 DNA + Cofactors and small molecules => 71.98 H+ + 71.98 Phosphate + 71.98 ADP + Biomass

Biomass reaction Biomass composition 80:20 (g/g): 104.7 H2O + 104.7 ATP + 0.088 Lipids + 0.349 Protein + 0.359 Carbohydrates + 0.05 RNA + 0.001 DNA + Cofactors and small molecules => 104.7 H+ + 104.7 Phosphate + 104.7 ADP + Biomass